Methylglyoxal Metabolism in an organism or community that the file does not name
Subsystem of B_hansenii (behzadk/ParaGEM), a genome-scale metabolic model of an organism or community that the file does not name. It holds 3 reactions and 7 genes.
The model file names no subsystems; reactions are grouped by the subsystem or pathway that their identifiers have in BiGG, VMH, KEGG or MetaCyc, so a group may be only a fragment of its pathway.

1. Methylglyoxal synthase (MGSA), EC 4.2.3.3
   Dihydroxyacetone phosphate -> Methylglyoxal + Phosphate  (cytosol)
   Genes: EEX20897_1 or EEX22070_1 or EEX22528_1 or EEX22628_1 (can also be spontaneous)

2. Lactoylglutathione lyase (LGTHL), EC 4.4.1.5
   Reduced glutathione + Methylglyoxal -> (R)-S-Lactoylglutathione  (cytosol)
   Genes: EEX20529_1 or EEX20635_1

3. Hydroxyacylglutathione hydrolase (GLYOX), EC 3.1.2.6
   H2O + (R)-S-Lactoylglutathione -> Reduced glutathione + H+ + D-Lactate  (cytosol)
   Genes: EEX20438_1

Genes: EEX20438_1, EEX20529_1, EEX20635_1, EEX20897_1, EEX22070_1, EEX22528_1, EEX22628_1